Model Exported from COBRA Toolbox (emilpaulitz/PCM): MetaCyc:L-arginine biosynthesis I (via L-ornithine)
Organism: an organism or community that the file does not name
6 reactions and 5 genes.

1. CBP synthase, EC 6.3.5.5
   H2O, water + 2 Adenosine 5-triphosphate + Glutamine + Bicarbonate -> 2 Adenosine 5-diphosphate + Orthophosphate + Glutamate + 2 H+, proton + Carbamoyl phosphate  (chloroplast)
   Genes: ATKyr_1_1G36640 and ATKyr_1_3G36880

2. 2-(Nomega-L-arginino)succinate arginine-lyase (fumarate-forming) (reversible), EC 4.3.2.1
   L-Arginine + 2 H+, proton + Fumarate -> N-(L-Arginino)succinate  (chloroplast)
   Genes: ATKyr_1_5G19190

3. 2-(Nomega-L-arginino)succinate arginine-lyase (fumarate-forming), EC 4.3.2.1
   N-(L-Arginino)succinate -> L-Arginine + 2 H+, proton + Fumarate  (chloroplast)
   Genes: ATKyr_1_5G19190

4. Carbamoyl-phosphate:L-ornithine carbamoyltransferase, EC 2.1.3.3
   L-Ornithine + Carbamoyl phosphate -> Orthophosphate + L-Citrulline  (chloroplast)
   Genes: ATKyr_1_1G67620

5. Carbamoyl-phosphate:L-ornithine carbamoyltransferase (reversible), EC 2.1.3.3
   Orthophosphate + L-Citrulline -> L-Ornithine + Carbamoyl phosphate  (chloroplast)
   Genes: ATKyr_1_1G67620

6. L-Citrulline:L-aspartate ligase (AMP-forming), EC 6.3.4.5
   Adenosine 5-triphosphate + Aspartate + L-Citrulline -> Adenosine 5-monophosphate + Diphosphate, Pyrophosphate + N-(L-Arginino)succinate  (chloroplast)
   Genes: ATKyr_1_4G32150